A KEGG organism pathway
Organism: Haemophilus influenzae 723 (Prokaryotes > Bacteria > other Gammaproteobacteria > Haemophilus)
Projected from a reference pathway through KEGG orthologs, so not all of it need apply to this organism.

## Reaction sequence 1
Step 1: Pyruvate => (S)-2-Acetolactate. (S)-2-Acetolactate + CO2 <=> 2 Pyruvate (R00226, EC 2.2.1.6). Catalysed by acetolactate synthase I/II/III large subunit: ilvI (NTHI723_01802); acetolactate synthase I/III small subunit: ilvH (NTHI723_01803).
Step 2: (S)-2-Acetolactate <=> 3-Hydroxy-3-methyl-2-oxobutanoic acid (R05071, EC 1.1.1.86). Catalysed by ketol-acid reductoisomerase: ilvC (NTHI723_01020).
Step 3: 3-Hydroxy-3-methyl-2-oxobutanoic acid => (R)-2,3-Dihydroxy-3-methylbutanoate. (R)-2,3-Dihydroxy-3-methylbutanoate + NADP+ <=> 3-Hydroxy-3-methyl-2-oxobutanoic acid + NADPH + H+ (R04440, EC 1.1.1.86). Catalysed by ketol-acid reductoisomerase: ilvC.
- Alternative to steps 2-3: (S)-2-Acetolactate => (R)-2,3-Dihydroxy-3-methylbutanoate. (R)-2,3-Dihydroxy-3-methylbutanoate + NADP+ <=> (S)-2-Acetolactate + NADPH + H+ (R04439, EC 1.1.1.86). Catalysed by ketol-acid reductoisomerase: ilvC.
Step 4: (R)-2,3-Dihydroxy-3-methylbutanoate => 3-Methyl-2-oxobutanoic acid. (R)-2,3-Dihydroxy-3-methylbutanoate <=> 3-Methyl-2-oxobutanoic acid + H2O (R04441, EC 4.2.1.9). Catalysed by dihydroxy-acid dehydratase: ilvD (NTHI723_00924).
Step 5: 3-Methyl-2-oxobutanoic acid <=> L-Valine. L-Valine + 2-Oxoglutarate <=> 3-Methyl-2-oxobutanoic acid + L-Glutamate (R01214, EC 2.6.1.42). Catalysed by branched-chain amino acid aminotransferase: ilvE (NTHI723_00454).
Step 6: New starting compound: 2-Oxobutanoate => (S)-2-Aceto-2-hydroxybutanoate. Pyruvate + 2-Oxobutanoate <=> (S)-2-Aceto-2-hydroxybutanoate + CO2 (R08648, EC 2.2.1.6). Catalysed by acetolactate synthase I/II/III large subunit: ilvI; acetolactate synthase I/III small subunit: ilvH.
Step 7: (S)-2-Aceto-2-hydroxybutanoate <=> (R)-3-Hydroxy-3-methyl-2-oxopentanoate (R05069, EC 1.1.1.86). Catalysed by ketol-acid reductoisomerase: ilvC.
Step 8: (R)-3-Hydroxy-3-methyl-2-oxopentanoate => (R)-2,3-Dihydroxy-3-methylpentanoate. (R)-2,3-Dihydroxy-3-methylpentanoate + NADP+ <=> (R)-3-Hydroxy-3-methyl-2-oxopentanoate + NADPH + H+ (R05068, EC 1.1.1.86). Catalysed by ketol-acid reductoisomerase: ilvC.
Step 9: (R)-2,3-Dihydroxy-3-methylpentanoate => (S)-3-Methyl-2-oxopentanoic acid. (R)-2,3-Dihydroxy-3-methylpentanoate <=> (S)-3-Methyl-2-oxopentanoic acid + H2O (R05070, EC 4.2.1.9). Catalysed by dihydroxy-acid dehydratase: ilvD.
Step 10: (S)-3-Methyl-2-oxopentanoic acid <=> L-Isoleucine. L-Isoleucine + 2-Oxoglutarate <=> (S)-3-Methyl-2-oxopentanoic acid + L-Glutamate (R02199, EC 2.6.1.42). Catalysed by branched-chain amino acid aminotransferase: ilvE.

## Reaction sequence 2
Step 1: 3-Methyl-2-oxobutanoic acid + Acetyl-CoA => alpha-Isopropylmalate. alpha-Isopropylmalate + CoA <=> Acetyl-CoA + 3-Methyl-2-oxobutanoic acid + H2O (R01213, EC 2.3.3.13). Catalysed by 2-isopropylmalate synthase: leuA (NTHI723_00628).
Step 2: alpha-Isopropylmalate => (2R,3S)-3-Isopropylmalate. alpha-Isopropylmalate <=> 2-Isopropylmaleate + H2O (R03968, EC 4.2.1.33). Catalysed by 3-isopropylmalate/(R)-2-methylmalate dehydratase large subunit: leuC (NTHI723_00626); 3-isopropylmalate/(R)-2-methylmalate dehydratase small subunit: leuD1 (NTHI723_00625). Then: (2R,3S)-3-Isopropylmalate <=> 2-Isopropylmaleate + H2O (R04001, EC 4.2.1.33). Catalysed by 3-isopropylmalate/(R)-2-methylmalate dehydratase large subunit: leuC; 3-isopropylmalate/(R)-2-methylmalate dehydratase small subunit: leuD1.
Step 3: (2R,3S)-3-Isopropylmalate => 4-Methyl-2-oxopentanoate. (2R,3S)-3-Isopropylmalate + NAD+ <=> (2S)-2-Isopropyl-3-oxosuccinate + NADH + H+ (R04426, EC 1.1.1.85). Catalysed by 3-isopropylmalate dehydrogenase: leuB (NTHI723_00627). Then: 4-Methyl-2-oxopentanoate + CO2 <=> (2S)-2-Isopropyl-3-oxosuccinate (R01652). Non-enzymatic.

## Reaction sequence 3 (genes listed for only part of it)
Step 1: Pyruvate => (R)-2-Methylmalate. Reaction R07399. No gene is listed for this step.
Step 2: (R)-2-Methylmalate => 2-Methylmaleate. (R)-2-Methylmalate <=> 2-Methylmaleate + H2O (R03896, EC 4.2.1.35). Catalysed by 3-isopropylmalate/(R)-2-methylmalate dehydratase large subunit: leuC; 3-isopropylmalate/(R)-2-methylmalate dehydratase small subunit: leuD1.
Step 3: 2-Methylmaleate => D-erythro-3-Methylmalate. 2-Methylmaleate + H2O <=> D-erythro-3-Methylmalate (R03898, EC 4.2.1.35). Catalysed by 3-isopropylmalate/(R)-2-methylmalate dehydratase large subunit: leuC; 3-isopropylmalate/(R)-2-methylmalate dehydratase small subunit: leuD1.
Step 4: D-erythro-3-Methylmalate => 2-Oxobutanoate. 2-Oxobutanoate + CO2 + NADH + H+ <=> D-erythro-3-Methylmalate + NAD+ (R00994, EC 1.1.1.85). Catalysed by 3-isopropylmalate dehydrogenase: leuB.

## Further reactions
- 4-Phospho-L-aspartate => L-Aspartate 4-semialdehyde. L-Aspartate 4-semialdehyde + Orthophosphate + NADP+ <=> 4-Phospho-L-aspartate + NADPH + H+ (R02291, EC 1.2.1.11). Catalysed by aspartate-semialdehyde dehydrogenase: asd (NTHI723_01058).
- L-Aspartate 4-semialdehyde => L-2,4-Diaminobutanoate. L-Glutamate + L-Aspartate 4-semialdehyde <=> 2-Oxoglutarate + L-2,4-Diaminobutanoate (R06977, EC 2.6.1.76). Catalysed by diaminobutyrate-2-oxoglutarate transaminase: dat (NTHI723_00663).
- 2-Oxoglutarate <=> L-Glutamate. L-Alanine + 2-Oxoglutarate <=> Pyruvate + L-Glutamate (R00258, EC 2.6.1.2). Catalysed by alanine-synthesizing transaminase: NTHI723_01408.
- Links 2-Oxoglutarate + L-Phenylalanine and L-Glutamate + Phenylpyruvate. L-Phenylalanine + 2-Oxoglutarate <=> Phenylpyruvate + L-Glutamate (R00694, EC 2.6.1.1). Catalysed by aspartate aminotransferase: aspC (NTHI723_00398).
- Links 2-Oxoglutarate + L-Tyrosine and L-Glutamate + 3-(4-Hydroxyphenyl)pyruvate. L-Tyrosine + 2-Oxoglutarate <=> 3-(4-Hydroxyphenyl)pyruvate + L-Glutamate (R00734, EC 2.6.1.1). Catalysed by aspartate aminotransferase: aspC.
- 2-Oxoglutarate => Succinyl-CoA. 2-Oxoglutarate + CoA + NAD+ <=> Succinyl-CoA + CO2 + NADH + H+ (R08549, EC 1.2.1.105). Catalysed by 2-oxoglutarate dehydrogenase E1 component: sucA (NTHI723_00357); dihydrolipoyl dehydrogenase: lpdA (NTHI723_00331); 2-oxoglutarate dehydrogenase E2 component (dihydrolipoamide succinyltransferase): sucB (NTHI723_00356).
- 2-Oxoadipate => Glutaryl-CoA. 2-Oxoadipate + CoA + NAD+ <=> Glutaryl-CoA + CO2 + NADH + H+ (R01933, EC 1.2.1.-). Catalysed by dihydrolipoyl dehydrogenase: lpdA; 2-oxoglutarate dehydrogenase E2 component (dihydrolipoamide succinyltransferase): sucB.
- Pyruvate => Acetyl-CoA. Pyruvate + CoA + NAD+ <=> Acetyl-CoA + CO2 + NADH + H+ (R00209, EC 1.2.1.104). Catalysed by pyruvate dehydrogenase E1 component: aceE (NTHI723_00329); dihydrolipoyl dehydrogenase: lpdA; pyruvate dehydrogenase E2 component (dihydrolipoyllysine-residue acetyltransferase): aceF (NTHI723_00330).
- 3-Methyl-2-oxobutanoic acid => 2-Methylpropanoyl-CoA. 3-Methyl-2-oxobutanoic acid + CoA + NAD+ <=> 2-Methylpropanoyl-CoA + CO2 + NADH + H+ (R01210, EC 1.2.1.25). Catalysed by dihydrolipoyl dehydrogenase: lpdA.
- 2-Oxobutanoate <=> (S)-2-Aminobutanoate. (S)-2-Aminobutanoate + 2-Oxoglutarate <=> 2-Oxobutanoate + L-Glutamate (R10991, EC 2.6.1.42). Catalysed by branched-chain amino acid aminotransferase: ilvE.
- (S)-3-Methyl-2-oxopentanoic acid => (S)-2-Methylbutanoyl-CoA. (S)-3-Methyl-2-oxopentanoic acid + CoA + NAD+ <=> (S)-2-Methylbutanoyl-CoA + CO2 + NADH + H+ (R03171, EC 1.2.1.25). Catalysed by dihydrolipoyl dehydrogenase: lpdA.
- Oxaloacetate <=> L-Aspartate. L-Aspartate + 2-Oxoglutarate <=> Oxaloacetate + L-Glutamate (R00355, EC 2.6.1.1). Catalysed by aspartate aminotransferase: aspC.
- alpha-Isopropylmalate => (2R,3S)-3-Isopropylmalate. (2R,3S)-3-Isopropylmalate <=> alpha-Isopropylmalate (R10170, EC 4.2.1.33). Catalysed by 3-isopropylmalate/(R)-2-methylmalate dehydratase large subunit: leuC; 3-isopropylmalate/(R)-2-methylmalate dehydratase small subunit: leuD1.
- (2R,3S)-3-Isopropylmalate => 4-Methyl-2-oxopentanoate. (2R,3S)-3-Isopropylmalate + NAD+ <=> 4-Methyl-2-oxopentanoate + CO2 + NADH + H+ (R10052, EC 1.1.1.85). Catalysed by 3-isopropylmalate dehydrogenase: leuB.
- 4-Methyl-2-oxopentanoate <=> L-Leucine. L-Leucine + 2-Oxoglutarate <=> 4-Methyl-2-oxopentanoate + L-Glutamate (R01090, EC 2.6.1.42). Catalysed by branched-chain amino acid aminotransferase: ilvE.
- 4-Methyl-2-oxopentanoate => 3-Methylbutanoyl-CoA. 4-Methyl-2-oxopentanoate + CoA + NAD+ <=> 3-Methylbutanoyl-CoA + CO2 + NADH + H+ (R01651, EC 1.2.1.25). Catalysed by dihydrolipoyl dehydrogenase: lpdA.
- 2-(2'-Methylthio)ethylmalic acid <=> 3-(2'-Methylthio)ethylmalic acid (R08620, EC 4.2.1.170). Catalysed by 3-isopropylmalate/(R)-2-methylmalate dehydratase large subunit: leuC.
- Links 2-Oxo-5-methylthiopentanoic acid and Homomethionine. 2-Oxo-5-methylthiopentanoic acid + L-Amino acid <=> Homomethionine + 2-Oxo acid (R08622, EC 2.6.1.-). Catalysed by branched-chain amino acid aminotransferase: ilvE.
- 2-(3'-Methylthio)propylmalic acid <=> 3-(3'-Methylthio)propylmalic acid (R08624, EC 4.2.1.170). Catalysed by 3-isopropylmalate/(R)-2-methylmalate dehydratase large subunit: leuC.
- Links 2-Oxo-6-methylthiohexanoic acid and Dihomomethionine. 2-Oxo-6-methylthiohexanoic acid + L-Amino acid <=> Dihomomethionine + 2-Oxo acid (R08626, EC 2.6.1.-). Catalysed by branched-chain amino acid aminotransferase: ilvE.
- 2-(4'-Methylthio)butylmalic acid <=> 3-(4'-Methylthio)butylmalic acid (R08628, EC 4.2.1.170). Catalysed by 3-isopropylmalate/(R)-2-methylmalate dehydratase large subunit: leuC.
- 2-(5'-Methylthio)pentylmalic acid <=> 3-(5'-Methylthio)pentylmalic acid (R08634, EC 4.2.1.170). Catalysed by 3-isopropylmalate/(R)-2-methylmalate dehydratase large subunit: leuC.
- 2-(6'-Methylthio)hexylmalic acid <=> 3-(6'-Methylthio)hexylmalic acid (R08641, EC 4.2.1.170). Catalysed by 3-isopropylmalate/(R)-2-methylmalate dehydratase large subunit: leuC.
- 2-(7'-Methylthio)heptylmalic acid <=> 3-(7'-Methylthio)heptylmalic acid (R08645, EC 4.2.1.170). Catalysed by 3-isopropylmalate/(R)-2-methylmalate dehydratase large subunit: leuC.

Name of this pathway: 2-Oxocarboxylic acid metabolism - Haemophilus influenzae 723
KEGG pathway hix01210
Class: Pathway map

## Modules complete in this genome
- Valine/isoleucine biosynthesis, pyruvate => valine / 2-oxobutanoate => isoleucine (M00019)
- Citrate cycle, second carbon oxidation, 2-oxoglutarate => oxaloacetate (M00011)
- Leucine biosynthesis, 2-oxoisovalerate => 2-oxoisocaproate (M00432)
- Pyruvate oxidation, pyruvate => acetyl-CoA (M00307)
